KBase model GCF_001543285.1: Glycolysis / Gluconeogenesis
Organism: Aerococcus viridans
20 reactions and 23 genes.
The model file names no subsystems; reactions are grouped by the subsystem or pathway that their identifiers have in BiGG, VMH, KEGG or MetaCyc, so a group may be only a fragment of its pathway.

reaction | equation | compartment | EC | gene rule | PMID
Salicin 6-phosphate glucohydrolase | H2O + Salicin-6P → beta-D-Glucose 6-phosphate + Saligenin | cytosol | 3.2.1.86 | AWM76_RS10250 | -
beta-D-Glucose 6-phosphate ketol-isomerase | beta-D-Glucose 6-phosphate ⇌ D-fructose-6-phosphate | cytosol | 5.3.1.9 | AWM76_RS04000 | -
ATP:beta-D-glucose 6-phosphotransferase | ATP + beta-D-Glucose ⇌ ADP + H+ + beta-D-Glucose 6-phosphate | cytosol | 2.7.1.1, 2.7.1.2 | AWM76_RS06660 | -
alpha-D-Glucose 6-phosphate ketol-isomerase | D-glucose-6-phosphate ⇌ beta-D-Glucose 6-phosphate | cytosol | 5.1.3.15, 5.3.1.9 | AWM76_RS04000 | -
D-Glyceraldehyde-3-phosphate:NAD+ oxidoreductase(phosphorylating) | NAD + Phosphate + Glyceraldehyde3-phosphate ⇌ NADH + H+ + 1,3-Bisphospho-D-glycerate | cytosol | 1.2.1.12, 1.2.1.59 | gap [AWM76_RS04755] and gap [AWM76_RS08550] and gap [AWM76_RS08615] | -
ATP:3-phospho-D-glycerate 1-phosphotransferase | ATP + 3-Phosphoglycerate ⇌ ADP + 1,3-Bisphospho-D-glycerate | cytosol | 2.7.2.3 | AWM76_RS04760 | -
3-Phospho-D-glyceroyl phosphate phosphohydrolase | H2O + 1,3-Bisphospho-D-glycerate → Phosphate + H+ + 3-Phosphoglycerate | cytosol | 3.6.1.7 | AWM76_RS03675 | -
2-Phospho-D-glycerate 2,3-phosphomutase | 2-Phospho-D-glycerate ⇌ 3-Phosphoglycerate | cytosol | 5.4.2.1, 5.4.2.11, 5.4.2.12 | gpmA [AWM76_RS08485] or gpmI [AWM76_RS04770] | -
(S)-Lactate:NAD+ oxidoreductase | NAD + L-Lactate ⇌ NADH + Pyruvate + H+ | cytosol | 1.1.1.27 | AWM76_RS00030 and AWM76_RS01805 | -
ATP:pyruvate 2-O-phosphotransferase | ATP + Pyruvate ⇌ ADP + Phosphoenolpyruvate + H+ | cytosol | 2.7.1.40 | pyk [AWM76_RS03795] | -
2-phospho-D-glycerate hydro-lyase (phosphoenolpyruvate-forming) | 2-Phospho-D-glycerate ⇌ H2O + Phosphoenolpyruvate | cytosol | 4.2.1.11 | eno [AWM76_RS04775] | -
pyruvate:thiamin diphosphate acetaldehydetransferase (decarboxylating) | Pyruvate + TPP + H+ → CO2 + 2-Hydroxyethyl-ThPP | cytosol | 1.2.4.1, 2.2.1.6, 4.1.1.1 | ilvB [AWM76_RS09960] or (AWM76_RS07770 and pdhA [AWM76_RS07775]) | -
2-(alpha-Hydroxyethyl)thiamine diphosphate:lipoamide | Lipoamide + 2-Hydroxyethyl-ThPP ⇌ TPP + S-Acetyldihydrolipoamide | cytosol | 1.2.4.1 | AWM76_RS07770 and pdhA [AWM76_RS07775] | -
acetyl-CoA:enzyme N6-(dihydrolipoyl)lysine S-acetyltransferase | Acetyl-CoA + Dihydrolipoamide ⇌ CoA + S-Acetyldihydrolipoamide | cytosol | 2.3.1.12 | AWM76_RS07765 | -
D-glyceraldehyde-3-phosphate aldose-ketose-isomerase | Glyceraldehyde3-phosphate ⇌ Glycerone-phosphate | cytosol | 5.3.1.1 | tpiA [AWM76_RS04765] | -
glycogen synthase (ADPGlc) | ADPglucose + glycogen(n-1) ⇌ ADP + Glycogen | cytosol | 2.4.1.21 | glgA [AWM76_RS05800] | -
Arbutin 6-phosphate glucohydrolase | H2O + Arbutin-6P → Quinol + beta-D-Glucose 6-phosphate | cytosol | 3.2.1.86 | AWM76_RS10250 | -
Ethanol:NAD+ oxidoreductase | NAD + Ethanol ⇌ NADH + H+ + Acetaldehyde | cytosol | 1.1.1.1, 1.1.1.71 | adhE [AWM76_RS07035] and AWM76_RS07425 and AWM76_RS05630 | -
Acetaldehyde:NAD+ oxidoreductase | H2O + NAD + Acetaldehyde → NADH + Acetate + 2 H+ | cytosol | 1.2.1.3, 1.2.1.5 | AWM76_RS06885 | -
alpha-D-Glucose 1-phosphate 1,6-phosphomutase | Glucose-1-phosphate ⇌ D-glucose-6-phosphate | cytosol | 5.4.2.2, 5.4.2.5 | AWM76_RS09300 | -

Genes: AWM76_RS07770, pdhA, pyk, AWM76_RS10250, gap, AWM76_RS06885, AWM76_RS04000, AWM76_RS00030, AWM76_RS01805, tpiA, glgA, AWM76_RS07765, AWM76_RS06660, AWM76_RS04760, gpmA, gpmI, AWM76_RS03675, adhE, AWM76_RS07425, AWM76_RS05630, ilvB, eno, AWM76_RS09300